867076.0 (lanl/friendlyNets): One carbon pool by folate
Organism: Paenibacillus sp. IHB B 3084
10 reactions and 10 genes.
The model file names no subsystems; reactions are grouped by the subsystem or pathway that their identifiers have in BiGG, VMH, KEGG or MetaCyc, so a group may be only a fragment of its pathway.

1. 5-methyltetrahydrofolate:NADP+ oxidoreductase (rxn00910_c0), EC 1.5.1.20
   5-Methyltetrahydrofolate + NADP <=> 5-10-Methylenetetrahydrofolate + NADPH + H+  (cytosol)
   Genes: WP_134913627.1

2. 5,10-methylenetetrahydrofolate:NADP+ oxidoreductase (rxn00907_c0), EC 1.5.1.5
   NADP + 5-10-Methylenetetrahydrofolate <=> 5-10-Methenyltetrahydrofolate + NADPH  (cytosol)
   Genes: WP_134911068.1 or WP_134913733.1

3. 5,10-Methenyltetrahydrofolate 5-hydrolase(decyclizing) (rxn01211_c0), EC 3.5.4.9
   H2O + 5-10-Methenyltetrahydrofolate <=> H+ + 10-Formyltetrahydrofolate  (cytosol)
   Genes: WP_134911068.1 or WP_134913733.1

4. 5-Formiminotetrahydrofolate ammonia-lyase (cyclizing) (rxn01654_c0), EC 4.3.1.4
   NH3 + 5-10-Methenyltetrahydrofolate => 5-Formiminotetrahydrofolate + 2 H+  (cytosol)
   Genes: WP_134911069.1

5. rxn03005 (rxn03005_c0), EC 2.1.2.2
   N-Formyl-GAR + 2 H+ + Tetrahydrofolate <=> GAR + H2O + 5-10-Methenyltetrahydrofolate  (cytosol)
   Genes: WP_134911178.1

6. S-Aminomethyldihydrolipoylprotein:(6S)-tetrahydrofolate aminomethyltransferase (ammonia-forming) (rxn01652_c0), EC 2.1.2.10
   H2O + 5-10-Methenyltetrahydrofolate <=> H+ + 5-Formyltetrahydrofolate  (cytosol)
   Genes: WP_134912158.1

7. 5-Formyltetrahydrofolate cyclo-ligase (ADP-forming) (rxn01653_c0), EC 6.3.3.2
   5-Formyltetrahydrofolate + ATP => ADP + Phosphate + 5-10-Methenyltetrahydrofolate  (cytosol)
   Genes: WP_134910771.1

8. Formate:tetrahydrofolate ligase (ADP-forming) (rxn00690_c0), EC 6.3.4.3
   ATP + Formate + Tetrahydrofolate => ADP + Phosphate + 10-Formyltetrahydrofolate  (cytosol)
   Genes: WP_134910727.1

9. 5,6,7,8-Tetrahydrofolate:NADP+ oxidoreductase (rxn00686_c0), EC 1.5.1.3
   NADP + Tetrahydrofolate <=> NADPH + H+ + Dihydrofolate  (cytosol)
   Genes: WP_044648484.1 or WP_134911376.1

10. Dihydrofolate:NADP+ oxidoreductase (rxn01602_c0), EC 1.5.1.3
   Dihydrofolate + NADP <=> Folate + NADPH + H+  (cytosol)
   Genes: WP_044648484.1 or WP_134911376.1